Organism: Escherichia coli
Category: Metabolite Pathway / Metabolic

## Description
Phospholipids are membrane components in E. coli. The major phospholipids of E. coli are phosphatidylethanolamine, phosphatidylglycerol, and cardiolipin. All phospholipids contain sn-glycerol-3-phosphate esterified with fatty acids at the sn-1 and sn-2 positions. The reaction starts from a glycerone phosphate (dihydroxyacetone phosphate) produced in glycolysis. The glycerone phosphate is transformed into an sn-glycerol 3-phosphate (glycerol 3 phosphate) by NADPH-driven glycerol-3-phosphate dehydrogenase. sn-Glycerol 3-phosphate is transformed to a 1-acyl-sn-glycerol 3-phosphate (lysophosphatidic acid). This can be achieved by an sn-glycerol-3-phosphate acyltransferase that interacts either with a long-chain acyl-CoA or with an acyl-[acp]. The 1-acyl-sn-glycerol 3-phosphate is transformed into a 1,2-diacyl-sn-glycerol 3-phosphate (phosphatidic acid) through a 1-acylglycerol-3-phosphate O-acyltransferase. This compound is then converted into a CPD-diacylglycerol through a CTP phosphatidate cytididyltransferase. CPD-diacylglycerol can be transformed either into an L-1-phosphatidylserine or an L-1-phosphatidylglycerol-phosphate through a phosphatidylserine synthase or a phosphatidylglycerophosphate synthase, respectively. The L-1-phosphatidylserine transforms into L-1-phosphatidylethanolamine through a phosphatidylserine decarboxylase. On the other hand, L-1-phosphatidylglycerol-phosphate gets transformed into an L-1-phosphatidyl-glycerol through a phosphatidylglycerophosphatase. These 2 products combine to produce a cardiolipin and an ethanolamine. The L-1 phosphatidyl-glycerol can also interact with cardiolipin synthase resulting in a glycerol and a cardiolipin.

## Proteins
1-acyl-sn-glycerol-3-phosphate acyltransferase (plsC, P26647); Glycerol-3-phosphate dehydrogenase [NAD(P)+] (gpsA, P0A6S7); Phosphatidylglycerophosphatase A (pgpA, P18200); CDP-diacylglycerol--serine O-phosphatidyltransferase (pssA, P23830); Acyl carrier protein (acpP, P0A6A8); Glycerol-3-phosphate acyltransferase (plsB, P0A7A7); CDP-diacylglycerol--glycerol-3-phosphate 3-phosphatidyltransferase (pgsA, P0ABF8); cardiolipin synthase c (clsC, P75919); Phosphatidate cytidylyltransferase (cdsA, P0ABG1); Phosphatidylserine decarboxylase proenzyme (psd, P0A8K1); Phosphatidylglycerophosphatase B (pgpB, P0A924)

## Metabolites
CDP-DG(19:1(9Z)/18:1(9Z)); CL(15:0cyclo/18:1(9Z)/19:0cycv8c/15:0cyclo); Carbon dioxide; Coenzyme A; Cytidine monophosphate; Cytidine triphosphate; DG(19:1(9Z)/18:1(9Z)/0:0); Dihydroxyacetone phosphate; Ethanolamine; Glycerol 3-phosphate; Hydrogen Ion; L-Serine; LPA(18:1(9Z)/0:0); NADP; NADPH; Octadecenoyl-CoA (N-C18:1CoA); PE(15:0/18:1(9Z)); PG(15:0/19:iso); PGP(16:1(9Z)/18:1(9Z)); PGP(18:1(9Z)/18:1(9Z)); PS(15:0/19:iso); PS(19:iso/18:1(9Z)); Phosphate; Pyrophosphate; Stearoyl-CoA; Water

## Steps
1. Dihydroxyacetone phosphate + Hydrogen Ion + NADPH => NADP + Glycerol 3-phosphate; catalysed by glycerol-3-phosphate dehydrogenase (aerobic) (gpsA); EC 1.1.1.94
2. Acyl carrier protein (acpP) + Glycerol 3-phosphate => Acyl carrier protein (acpP) + LPA(18:1(9Z)/0:0); catalysed by Glycerol-3-phosphate acyltransferase (plsB)
3. LPA(18:1(9Z)/0:0) + Stearoyl-CoA => Coenzyme A + DG(19:1(9Z)/18:1(9Z)/0:0); catalysed by 1-acyl-sn-glycerol-3-phosphate acyltransferase (plsC)
4. Cytidine triphosphate + Hydrogen Ion + DG(19:1(9Z)/18:1(9Z)/0:0) => CDP-DG(19:1(9Z)/18:1(9Z)) + Pyrophosphate; catalysed by Phosphatidate cytidylyltransferase (cdsA)
5. CDP-DG(19:1(9Z)/18:1(9Z)) + Glycerol 3-phosphate => Cytidine monophosphate + Hydrogen Ion + PGP(18:1(9Z)/18:1(9Z)); catalysed by CDP-diacylglycerol--glycerol-3-phosphate 3-phosphatidyltransferase (pgsA)
6. CDP-DG(19:1(9Z)/18:1(9Z)) + L-Serine => Cytidine monophosphate + Hydrogen Ion + PS(19:iso/18:1(9Z)); catalysed by CDP-diacylglycerol--serine O-phosphatidyltransferase (pssA)
7. Acyl carrier protein (acpP) + LPA(18:1(9Z)/0:0) => Acyl carrier protein (acpP) + DG(19:1(9Z)/18:1(9Z)/0:0); catalysed by 1-acyl-sn-glycerol-3-phosphate acyltransferase (plsC)
8. Octadecenoyl-CoA (N-C18:1CoA) + Glycerol 3-phosphate => Coenzyme A + LPA(18:1(9Z)/0:0); catalysed by Glycerol-3-phosphate acyltransferase (plsB)
9. Water + PGP(16:1(9Z)/18:1(9Z)) => Phosphate + PG(15:0/19:iso); catalysed by phosphatidylglycerophosphatase (pgpB, pgpA)
10. Hydrogen Ion + PS(15:0/19:iso) => Carbon dioxide + PE(15:0/18:1(9Z)); catalysed by Phosphatidylserine decarboxylase proenzyme (psd)
11. PE(15:0/18:1(9Z)) + PG(15:0/19:iso) => Ethanolamine + CL(15:0cyclo/18:1(9Z)/19:0cycv8c/15:0cyclo); catalysed by cardiolipin synthase c (clsC)

## Linked pathways
glycolysis and pyruvate dehydrogenase (SMP00807)

## References
PMID 26443744, PMID 8041620, PMID 9278503, PMID 16738553, PMID 10074094, PMID 6251087, PMID 6997313, PMID 1557036, PMID 2995358, PMID 2002065, PMID 9205837, PMID 3042771, PMID 7610040, PMID 3003065, PMID 8195097, PMID 9097040, PMID 2846511, PMID 8940025

Pathway: Phospholipid Biosynthesis CL(15:0cycw5/18:1(9Z)/19:0cycw7/15:0cycw5) (SMP0001195, PW001179)